# De Novo Triacylglycerol Biosynthesis TG(18:2(9Z,12Z)/18:0/22:5(4Z,7Z,10Z,13Z,16Z)) (SMP0024162, PW025037)

Organism: Homo sapiens
Category: Metabolic

## Description
A triglyceride (TG, triacylglycerol, TAG, or triacylglyceride) is an ester derived from glycerol and three fatty acids. Triglycerides are the main constituents of body fat in humans and other animals, as well as vegetable fat. They are also present in the blood to enable the bidirectional transference of adipose fat and blood glucose from the liver, and are a major component of human skin oils. (Wikipedia) De novo biosynthesis of triglycerides is also known as the phosphatidic acid pathway, and it is mainly associated with the liver and adipose tissue. All membrane-localized enzymes are coloured dark green in the image. First, dihydroxyacetone phosphate (or glycerone phosphate) from glycolysis is used by the cytosolic enzyme glycerol-3-phosphate dehydrogenase [NAD(+)] to synthesize sn-glycerol 3-phosphate. Second, the mitochondrial outer membrane enzyme glycerol-3-phosphate acyltransferase esterifies an acyl-group to the sn-1 position of sn-glycerol 3-phosphate to form 1-acyl-sn-glycerol 3-phosphate (lysophosphatidic acid or LPA). The next three steps are localized to the endoplasmic reticulum membrane. The enzyme 1-acyl-sn-glycerol-3-phosphate acyltransferase converts LPA into phosphatidic acid (1,2-diacyl-sn-glycerol 3-phosphate) by esterifying an acyl-group to the sn-2 position of the glycerol backbone. Next, magnesium-dependent phosphatidate phosphatase catalyzes the conversion of phosphatidic acid into diacylglycerol. Last, the enzyme diacylglycerol O-acyltransferase synthesizes triacylglycerol from diacylglycerol and a fatty acyl-CoA.

## Reactions and transport
1. NADH + Dihydroxyacetone phosphate + Hydrogen Ion => NAD + Glycerol 3-phosphate; catalysed by Glycerol-3-phosphate dehydrogenase [NAD(+)], cytoplasmic (GPD1)
2. Linoleoyl-CoA + Glycerol 3-phosphate => Coenzyme A + LPA(18:2(9Z,12Z)/0:0); catalysed by Glycerol-3-phosphate acyltransferase 1, mitochondrial (GPAM)
3. Stearoyl-CoA + LPA(18:2(9Z,12Z)/0:0) => Coenzyme A + PA(18:2(9Z,12Z)/18:0); catalysed by 1-acyl-sn-glycerol-3-phosphate acyltransferase alpha (AGPAT1)
4. Water + PA(18:2(9Z,12Z)/18:0) => DG(18:2(9Z,12Z)/18:0/0:0) + Phosphate; catalysed by Phosphatidate phosphatase LPIN1 (LPIN1)
5. Osbondoyl-CoA + DG(18:2(9Z,12Z)/18:0/0:0) => Coenzyme A + TG(18:2(9Z,12Z)/18:0/22:5(4Z,7Z,10Z,13Z,16Z)); catalysed by Diacylglycerol O-acyltransferase 1 (DGAT1)

## Linked pathways
Glycolysis via Dihydroxyacetone phosphate

## Proteins
Glycerol-3-phosphate acyltransferase 1, mitochondrial (GPAM, Q9HCL2); Glycerol-3-phosphate dehydrogenase [NAD(+)], cytoplasmic (GPD1, P21695); 1-acyl-sn-glycerol-3-phosphate acyltransferase alpha (AGPAT1, Q99943); Diacylglycerol O-acyltransferase 1 (DGAT1, O75907); Phosphatidate phosphatase LPIN1 (LPIN1, Q14693)

## Metabolites
Coenzyme A; DG(18:2(9Z,12Z)/18:0/0:0); Dihydroxyacetone phosphate; Glycerol 3-phosphate; Hydrogen Ion; LPA(18:2(9Z,12Z)/0:0); Linoleoyl-CoA; NAD; NADH; Osbondoyl-CoA; PA(18:2(9Z,12Z)/18:0); Phosphate; Stearoyl-CoA; TG(18:2(9Z,12Z)/18:0/22:5(4Z,7Z,10Z,13Z,16Z)); Water

## References
PMID 18238778, PMID 21873652, PMID 16214399, PMID 8944226, PMID 24549054, PMID 7772607, PMID 14702039, PMID 17974005